Terpenoid backbone biosynthesis in Limosilactobacillus fermentum
Subsystem of Lactobacillus fermentum strain SHI-2 (Tjmoutinho/Lactobacillus), a genome-scale metabolic model of Limosilactobacillus fermentum. It holds 9 reactions and 8 genes.
The model file names no subsystems; reactions are grouped by the subsystem or pathway that their identifiers have in BiGG, VMH, KEGG or MetaCyc, so a group may be only a fragment of its pathway.

1. ATP:(R)-mevalonate 5-phosphotransferase, EC 2.7.1.36
   ATP + Mevalonic acid <=> ADP + H+ + 5-phosphomevalonate  (cytosol)
   Genes: 1613_._156_._peg_._691 or 1613_._156_._peg_._1977

2. ATP:(R)-5-phosphomevalonate phosphotransferase, EC 2.7.4.2
   ATP + H+ + 5-phosphomevalonate <=> ADP + 5-diphosphomevalonate  (cytosol)
   Genes: 1613_._156_._peg_._689

3. ATP:(R)-5-diphosphomevalonate carboxy-lyase (adding ATP; isopentenyl-diphosphate-forming), EC 4.1.1.33
   ATP + 5-diphosphomevalonate => ADP + Phosphate + CO2 + Isopentenyldiphosphate  (cytosol)
   Genes: 1613_._156_._peg_._690

4. Isopentenyl-diphosphate delta3-delta2-isomerase, EC 5.3.3.2
   Isopentenyldiphosphate <=> DMAPP  (cytosol)
   Genes: 1613_._156_._peg_._688

5. Dimethylallyl-diphosphate:isopentenyl-diphosphate, EC 2.5.1.1
   Isopentenyldiphosphate + DMAPP => PPi + H+ + Geranyldiphosphate  (cytosol)
   Genes: 1613_._156_._peg_._1021

6. Geranyl-diphosphate:isopentenyl-diphosphate geranyltrans-transferase, EC 2.5.1.10
   Isopentenyldiphosphate + Geranyldiphosphate => PPi + H+ + Farnesyldiphosphate  (cytosol)
   Genes: 1613_._156_._peg_._1021 or 1613_._156_._peg_._1021

7. Undecaprenyl diphosphate synthase, EC 2.5.1.31
   8 Isopentenyldiphosphate + Farnesyldiphosphate <=> 8 PPi + 8 H+ + Bactoprenyl diphosphate  (cytosol)
   Genes: 1613_._156_._peg_._481

8. (2E,6E)-farnesyl-diphosphate:isopentenyl-diphosphate farnesyltranstransferase (adding 3 isopentenyl units), EC 2.5.1.83
   3 Isopentenyldiphosphate + Farnesyldiphosphate => 3 PPi + 3 H+ + all-trans-Hexaprenyl diphosphate  (cytosol)

9. (R)-Mevalonate:NAD+ oxidoreductase (CoA-acetylating), EC 1.1.1.88
   2 NAD + CoA + Mevalonic acid <=> 2 NADH + 2 H+ + HMG-CoA  (cytosol)
   Genes: 1613_._156_._peg_._737

Genes: 1613_._156_._peg_._688, 1613_._156_._peg_._690, 1613_._156_._peg_._691, 1613_._156_._peg_._1977, 1613_._156_._peg_._737, 1613_._156_._peg_._1021, 1613_._156_._peg_._689, 1613_._156_._peg_._481